Amino sugar and nucleotide sugar metabolism in Gardnerella vaginalis
Subsystem of 2702.507 (emmamglass/bacterialvaginosis_interactions), a genome-scale metabolic model of Gardnerella vaginalis. It holds 10 reactions and 8 genes.
The model file names no subsystems; reactions are grouped by the subsystem or pathway that their identifiers have in BiGG, VMH, KEGG or MetaCyc, so a group may be only a fragment of its pathway.
The model names genes by KEGG entries, such as acel:acsn021_26320. These are probably homologs, not this organism's own genes.

1. chitobiose N-acetylglucosaminohydrolase, EC 3.2.1.52
   Chitobiose + H2O <-> 2 N-Acetyl-beta-D-glucosamine  (cytosol)
   Genes: acel:acsn021_26320

2. N-Acetyl-D-glucosamine 6-phosphate 2-epimerase, EC 5.1.3.9
   N-Acetyl-D-glucosamine 6-phosphate <-> N-Acetylmannosamine 6-phosphate  (cytosol)
   Genes: gvg:HMPREF0421_20175

3. Udp-4-Deoxy-4-Formamido-L-Arabinose:Undecaprenyl-Phosphate 4-Deoxy-4-Formamido-L-Arabinosyltransferase, EC 2.4.2.-, 2.7.8.30
   UDP-L-Ara4FN + H+ + Undecaprenylphosphate <-> Undecaprenyl phosphate alpha-L-Ara4FN + UDP  (cytosol)
   Genes: psub:Pelsub_P1497

4. N-Acetyl-D-glucosamine-6-phosphate amidohydrolase, EC 3.5.1.25
   H2O + N-Acetyl-D-glucosamine 6-phosphate <-> Acetate + D-Glucosamine phosphate  (cytosol)
   Genes: gvh:HMPREF9231_0061

5. D-Glucosamine-6-Phosphate Aminohydrolase (Ketol Isomerizing), EC 3.5.99.6
   H2O + D-Glucosamine phosphate <-> NH3 + 6-O-phosphonato-beta-D-fructofuranose  (cytosol)
   Genes: gvh:HMPREF9231_0060

6. Phosphoglucosamine Mutase, EC 5.4.2.10
   D-Glucosamine phosphate <-> D-Glucosamine1-phosphate  (cytosol)
   Genes: gvg:HMPREF0421_20430

7. Glucosamine-1-Phosphate N-Acetyltransferase, EC 2.3.1.157
   D-Glucosamine1-phosphate + Acetyl-CoA -> CoA + H+ + N-Acetyl-D-glucosamine1-phosphate  (cytosol)
   Genes: gvh:HMPREF9231_0599

8. Udp-N-Acetylglucosamine Diphosphorylase, EC 2.7.7.23
   N-Acetyl-D-glucosamine1-phosphate + UTP <-> PPi + UDP-N-acetylglucosamine  (cytosol)
   Genes: gvh:HMPREF9231_0599

9. Phosphoenolpyruvate:Udp-N-Acetyl-D-Glucosamine 1-Carboxyvinyl-Transferase, EC 2.5.1.7
   UDP-N-acetylglucosamine + Phosphoenolpyruvate -> UDP-N-acetylglucosamine enolpyruvate + Phosphate  (cytosol)
   Genes: gvh:HMPREF9231_1225

10. UDP-N-acetylmuramate:NADP+ oxidoreductase, EC 1.1.1.158, 1.3.1.98
   NADP + UDP-MurNAc <-> NADPH + H+ + UDP-N-acetylglucosamine enolpyruvate  (cytosol)

Genes: acel:acsn021_26320, gvg:HMPREF0421_20175, gvh:HMPREF9231_0599, gvh:HMPREF9231_1225, psub:Pelsub_P1497, gvh:HMPREF9231_0060, gvg:HMPREF0421_20430, gvh:HMPREF9231_0061